Cardiolipin Biosynthesis CL(a-13:0/a-15:0/i-20:0/i-22:0) (SMP0044233, PW045137)

Organism: Homo sapiens
Category: Disease

Description
Cardiolipin (CL) is an important component of the inner mitochondrial membrane where it constitutes about 20% of the total lipid composition. It is essential for the optimal function of numerous enzymes that are involved in mitochondrial energy metabolism. (Wikipedia) Cardiolipin biosynthesis occurs mainly in the mitochondria, but there also exists an alternative synthesis route for CDP-diacylglycerol that takes place in the endoplasmic reticulum. This second route may supplement this pathway. All membrane-localized enzymes are coloured dark green in the image. First, dihydroxyacetone phosphate (or glycerone phosphate) from glycolysis is used by the cytosolic enzyme glycerol-3-phosphate dehydrogenase [NAD(+)] to synthesize sn-glycerol 3-phosphate. Second, the mitochondrial outer membrane enzyme glycerol-3-phosphate acyltransferase esterifies an acyl-group to the sn-1 position of sn-glycerol 3-phosphate to form 1-acyl-sn-glycerol 3-phosphate (lysophosphatidic acid or LPA). Third, the enzyme 1-acyl-sn-glycerol-3-phosphate acyltransferase converts LPA into phosphatidic acid (PA or 1,2-diacyl-sn-glycerol 3-phosphate) by esterifying an acyl-group to the sn-2 position of the glycerol backbone. PA is then transferred to the inner mitochondrial membrane to continue cardiolipin synthesis. Fourth, magnesium-dependent phosphatidate cytidylyltransferase catalyzes the conversion of PA into CDP-diacylglycerol. Fifth, CDP-diacylglycerol--glycerol-3-phosphate 3-phosphatidyltransferase synthesizes phosphatidylglycerophosphate (PGP). Sixth, phosphatidylglycerophosphatase and protein-tyrosine phosphatase dephosphorylates PGP to form phosphatidylglycerol (PG). Last, cardiolipin synthase catalyzes the synthesis of cardiolipin by transferring a phosphatidyl group from a second CDP-diacylglycerol to PG. It requires a divalent metal cation cofactor. Newly synthesized cardiolipins undergo remodeling, a process carried out by the enzyme tafazzin. A mutated tafazzin gene disrupts this post-synthetic remodeling and causes Barth syndrome (BTHS), an X-linked human disease (PMID: 16973164). BTHS patients seem to lack acyl specificity and consequently, many potential cardiolipin species can exist (PMID: 16226238).

Reactions
1. NADH + Dihydroxyacetone phosphate + Hydrogen Ion => NAD + Glycerol 3-phosphate; catalysed by Glycerol-3-phosphate dehydrogenase [NAD(+)], cytoplasmic (GPD1)
2. Anteisotridecanoyl-CoA + Glycerol 3-phosphate => Coenzyme A + LPA(a-13:0/0:0); catalysed by Glycerol-3-phosphate acyltransferase 1, mitochondrial (GPAM)
3. Anteisopentadecanoyl-CoA + LPA(a-13:0/0:0) => Coenzyme A + PA(a-13:0/a-15:0); catalysed by 1-acyl-sn-glycerol-3-phosphate acyltransferase epsilon (AGPAT5)
4. Cytidine triphosphate + PA(a-13:0/a-15:0) => CDP-DG(a-13:0/a-15:0) + Pyrophosphate; catalysed by Phosphatidate cytidylyltransferase 2 (CDS2); EC 2.7.7.41
5. CDP-DG(a-13:0/a-15:0) + Glycerol 3-phosphate => Cytidine monophosphate + PGP(a-13:0/a-15:0); catalysed by CDP-diacylglycerol--glycerol-3-phosphate 3-phosphatidyltransferase, mitochondrial (PGS1); EC 2.7.8.5
6. Water + PGP(a-13:0/a-15:0) => PG(a-13:0/a-15:0) + Phosphate; catalysed by Phosphatidylglycerophosphatase and protein-tyrosine phosphatase 1 (PTPMT1)
7. PG(a-13:0/a-15:0) + CDP-DG(i-20:0/i-22:0) => Cytidine monophosphate + CL(a-13:0/a-15:0/i-20:0/i-22:0); catalysed by Cardiolipin synthase (CRLS1)

Linked pathways
Glycolysis via Dihydroxyacetone phosphate

Proteins
Phosphatidate cytidylyltransferase 2 (CDS2, O95674); Cardiolipin synthase (CRLS1, Q9UJA2); CDP-diacylglycerol--glycerol-3-phosphate 3-phosphatidyltransferase, mitochondrial (PGS1, Q32NB8); Glycerol-3-phosphate acyltransferase 1, mitochondrial (GPAM, Q9HCL2); Glycerol-3-phosphate dehydrogenase [NAD(+)], cytoplasmic (GPD1, P21695); Phosphatidylglycerophosphatase and protein-tyrosine phosphatase 1 (PTPMT1, Q8WUK0); 1-acyl-sn-glycerol-3-phosphate acyltransferase epsilon (AGPAT5, Q9NUQ2)

Metabolites
Anteisopentadecanoyl-CoA; Anteisotridecanoyl-CoA; CDP-DG(a-13:0/a-15:0); CDP-DG(i-20:0/i-22:0); CL(a-13:0/a-15:0/i-20:0/i-22:0); Coenzyme A; Cytidine monophosphate; Cytidine triphosphate; Dihydroxyacetone phosphate; Glycerol 3-phosphate; Hydrogen Ion; LPA(a-13:0/0:0); NAD; NADH; PA(a-13:0/a-15:0); PG(a-13:0/a-15:0); PGP(a-13:0/a-15:0); Phosphate; Pyrophosphate; Water

References
PMID 16678169, PMID 21173190, PMID 22409430, PMID 18238778, PMID 16460752, PMID 24549054, PMID 7772607, PMID 14702039, PMID 17974005